One subsystem of Path2Models BMID000000141798, a genome-scale metabolic model of Colwellia psychrerythraea (strain 34H / ATCC BAA-681): 31 reactions and 65 genes.
The model assigns no subsystems; reactions are grouped by the KEGG pathway of their KEGG reaction, so a group may be only a fragment of its pathway. Arrows are two-way because the pipeline did not curate directions.

- H2O + L-glutamine zwitterion + 5-phosphoribosyl diphosphate ⇌ diphosphate(3-) + 5-phosphonato-D-ribosylaminium(1-) + L-glutamate in the intracellular. 5-phosphoribosylamine:diphosphate phospho-alpha-D-ribosyltransferase (glutamate-amidating) (EC 2.4.2.14), encoded by CPS_3798 or MetaCyc_GI48_3798_MONOMER.
- H2O + 2 ATP + L-glutamine zwitterion + bicarbonate ⇌ 2 H(+) + carbamoyl phosphate(2-) + 2 ADP + L-glutamate + phosphate in the intracellular. hydrogen-carbonate:L-glutamine amido-ligase (ADP-forming, carbamate-phosphorylating) (EC 6.3.5.5), encoded by CPS_3458 or CPS_3459 or MetaCyc_GI48_3458_MONOMER or MetaCyc_GI48_3459_MONOMER.
- H(+) + N-carbamoyl-L-aspartate(2-) + phosphate ⇌ carbamoyl phosphate(2-) + L-aspartate(1-) in the intracellular. carbamoyl-phosphate:L-aspartate carbamoyltransferase (EC 2.1.3.2), encoded by CPS_4628 or MetaCyc_GI48_4629_MONOMER.
- H(+) + IMP(2-) + L-aspartate(1-) + GTP ⇌ 2 H(+) + GDP(2-) + N(6)-(1,2-dicarboxylatoethyl)-AMP(4-) + phosphate in the intracellular. IMP:L-aspartate ligase (GDP-forming) (EC 6.3.4.4), encoded by CPS_0330 or MetaCyc_GI48_330_MONOMER.
- AMP + fumarate(2-) ⇌ N(6)-(1,2-dicarboxylatoethyl)-AMP(4-) in the intracellular. N6-(1,2-dicarboxyethyl)AMP AMP-lyase (fumarate-forming) (EC 4.3.2.2), encoded by CPS_2902 or MetaCyc_GI48_2902_MONOMER.
- H2O + ATP + L-glutamine zwitterion + L-aspartate(1-) ⇌ H(+) + diphosphate(3-) + AMP + L-asparagine zwitterion + L-glutamate in the intracellular. L-aspartate:L-glutamine amido-ligase (AMP-forming) (EC 6.3.5.4), encoded by CPS_0587 or CPS_2794 or CPS_2584 or CPS_0761 or CPS_0762 or CPS_4501 or CPS_4502 or MetaCyc_GI48_2921_MONOMER or MetaCyc_GI48_5001_MONOMER or MetaCyc_GI48_2794_MONOMER.
- NH4(+) + L-aspartate(1-) ⇌ L-asparagine zwitterion + H2O in the intracellular. L-Asparagine amidohydrolase (EC 3.5.1.1, 3.5.1.38, 3.5.5.4), encoded by CPS_2584 or CPS_0587 or CPS_2794 or MetaCyc_GI48_2584_MONOMER or MetaCyc_GI48_4723_MONOMER.
- H(+) + diphosphate(3-) + AMP + L-asparagine zwitterion ⇌ NH4(+) + ATP + L-aspartate(1-) in the intracellular. L-aspartate:ammonia ligase (AMP-forming) (EC 6.3.1.1, 6.3.5.4), encoded by CPS_0587 or CPS_2584 or CPS_2794 or MetaCyc_GI48_2921_MONOMER or MetaCyc_GI48_5001_MONOMER or MetaCyc_GI48_2794_MONOMER.
- H2O + dioxygen + L-aspartate(1-) ⇌ NH4(+) + hydrogen peroxide + oxaloacetate in the intracellular. L-Aspartic acid:oxygen oxidoreductase (deaminating) (EC 1.4.3.15, 1.4.3.16, 1.4.3.2), encoded by CPS_4130.
- NH4(+) + fumarate(2-) ⇌ L-aspartate(1-) in the intracellular. L-Aspartate ammonia-lyase (EC 3.5.1.38, 4.3.1.1), encoded by CPS_2052 or MetaCyc_GI48_2052_MONOMER.
- oxaloacetate + L-glutamate ⇌ 2-oxoglutarate + L-aspartate(1-) in the intracellular. L-Aspartate:2-oxoglutarate aminotransferase (EC 2.6.1.1), encoded by CPS_3390 or CPS_4970 or CPS_3232 or MetaCyc_GI48_3232_MONOMER.
- pyruvate + L-glutamate ⇌ 2-oxoglutarate + L-alanine zwitterion in the intracellular. L-Alanine:2-oxoglutarate aminotransferase (EC 2.6.1.2), encoded by CPS_3232 or CPS_2190 or CPS_2761 or CPS_4878 or CPS_3390 or CPS_4970 or MetaCyc_GI48_3232_MONOMER.
- H(+) + 2-oxoglutarate + L-glutamine zwitterion + NADPH ⇌ NADP(+) + 2 L-glutamate in the intracellular. L-Glutamate:NADP+ oxidoreductase (transaminating) (EC 1.4.1.13), encoded by CPS_0761 or CPS_0762 or CPS_4501 or CPS_4502 or CPS_2802 or CPS_3390 or CPS_4970 or CPS_0587 or CPS_2794 or MetaCyc_GI48_762_MONOMER or MetaCyc_GI48_4502_MONOMER or MetaCyc_GI48_4503_MONOMER.
- H(+) + NADH(2-) + 2-oxoglutarate + L-glutamine zwitterion ⇌ NAD(+) + 2 L-glutamate in the intracellular. L-glutamate:NAD+ oxidoreductase (transaminating) (EC 1.4.1.14), encoded by CPS_0761 or CPS_0762 or CPS_4501 or CPS_4502 or CPS_2802 or CPS_3390 or CPS_4970 or CPS_0587 or CPS_2794.
- H2O + NAD(+) + L-glutamate ⇌ H(+) + NADH(2-) + NH4(+) + 2-oxoglutarate in the intracellular. L-glutamate:NAD+ oxidoreductase (deaminating) (EC 1.4.1.2, 1.4.1.3, 1.4.1.4), encoded by CPS_2802 or CPS_0761 or CPS_0762 or CPS_3390 or CPS_4501 or CPS_4502 or CPS_4970 or MetaCyc_GI48_2694_MONOMER or MetaCyc_GI48_2802_MONOMER.
- 4-oxobutanoate + L-glutamate ⇌ 4-aminobutanoate + 2-oxoglutarate in the intracellular. 4-aminobutanoate:2-oxoglutarate aminotransferase (EC 2.6.1.19), encoded by CPS_4664 or CPS_2025 or MetaCyc_GI48_4665_MONOMER.
- H(+) + L-glutamate ⇌ CO(2) + 4-aminobutanoate in the intracellular. L-glutamate 1-carboxy-lyase (4-aminobutanoate-forming) (EC 4.1.1.15, 4.1.1.19), encoded by CPS_1007.
- 4-oxobutanoate + L-alanine zwitterion ⇌ 4-aminobutanoate + pyruvate in the intracellular. 4-aminobutyrate transaminase (pyruvate dependent) (EC 2.6.1.-, 2.6.1.96), encoded by CPS_2025 or CPS_4664.
- pyruvate + glycine ⇌ L-alanine zwitterion + glyoxylate in the intracellular. L-Alanine:glyoxylate aminotransferase (EC 2.6.1.44), encoded by CPS_2190 or CPS_4878 or CPS_2761 or CPS_3232.
- H2O + L-alanine zwitterion + NAD(+) ⇌ H(+) + NADH(2-) + NH4(+) + pyruvate in the intracellular. L-Alanine:NAD+ oxidoreductase (deaminating) (EC 1.4.1.1), encoded by CPS_2761 or CPS_2190 or CPS_3232 or CPS_4878 or MetaCyc_GI48_2761_MONOMER.
- 2 H(+) + NADH(2-) + succinate(2-) ⇌ 4-oxobutanoate + H2O + NAD(+) in the intracellular. Succinate-semialdehyde:NAD+ oxidoreductase (EC 1.2.1.16, 1.2.1.24), encoded by CPS_2023 or CPS_4665.
- 2 H2O + (S)-1-pyrroline-5-carboxylate + NAD(+) ⇌ H(+) + NADH(2-) + L-glutamate in the intracellular. (S)-1-pyrroline-5-carboxylate:NAD+ oxidoreductase (EC 1.5.1.-, 1.5.1.12), encoded by CPS_4410.
- H(+) + L-glutamine zwitterion + ADP + phosphate ⇌ NH4(+) + ATP + L-glutamate in the intracellular. L-Glutamate:ammonia ligase (ADP-forming) (EC 6.3.1.2), encoded by CPS_0400 or CPS_4677 or CPS_4729 or MetaCyc_GI48_4678_MONOMER or MetaCyc_GI48_400_MONOMER.
- H2O + L-glutamine zwitterion ⇌ NH4(+) + L-glutamate in the intracellular. L-Glutamine amidohydrolase (EC 1.4.1.13, 1.4.7.1, 3.5.1.2, 3.5.1.38, 4.3.3.6, 6.3.5.4, 6.3.5.5), encoded by CPS_4729 or CPS_0400 or CPS_4677 or MetaCyc_GI48_761_MONOMER or MetaCyc_GI48_2921_MONOMER or MetaCyc_GI48_5001_MONOMER or MetaCyc_GI48_762_MONOMER or MetaCyc_GI48_2794_MONOMER or MetaCyc_GI48_3458_MONOMER or MetaCyc_GI48_3459_MONOMER or MetaCyc_GI48_4502_MONOMER or MetaCyc_GI48_4503_MONOMER or MetaCyc_GI48_4730_MONOMER.
- 2 H2O + (S)-1-pyrroline-5-carboxylate + NADP(+) ⇌ H(+) + NADPH + L-glutamate in the intracellular. (S)-1-pyrroline-5-carboxylate:NADP+ oxidoreductase (EC 1.5.1.12), encoded by CPS_4410 or MetaCyc_GI48_4411_MONOMER.
- L-glutamine zwitterion + beta-D-fructofuranose 6-phosphate(2-) ⇌ 2-ammonio-2-deoxy-D-glucopyranose 6-phosphate(1-) + L-glutamate in the intracellular. L-glutamine:D-fructose-6-phosphate isomerase (deaminating) (EC 2.6.1.16), encoded by CPS_4942 or CPS_1008 or MetaCyc_GI48_4943_MONOMER.
- H2O + NADP(+) + L-glutamate ⇌ H(+) + NH4(+) + 2-oxoglutarate + NADPH in the intracellular. L-Glutamate:NADP+ oxidoreductase (deaminating) (EC 1.4.1.13, 1.4.1.2, 1.4.1.3, 1.4.1.4), encoded by CPS_0761 or CPS_0762 or CPS_2802 or CPS_3390 or CPS_4501 or CPS_4502 or CPS_4970 or MetaCyc_GI48_762_MONOMER or MetaCyc_GI48_4502_MONOMER or MetaCyc_GI48_4503_MONOMER.
- 2 H(+) + succinate(2-) + NADPH ⇌ 4-oxobutanoate + H2O + NADP(+) in the intracellular. Succinate-semialdehyde:NADP+ oxidoreductase (EC 1.2.1.16, 1.2.1.79), encoded by CPS_2023 or CPS_4665 or MetaCyc_GI48_2023_MONOMER or MetaCyc_GI48_4666_MONOMER.
- pyruvate + L-aspartate(1-) ⇌ L-alanine zwitterion + oxaloacetate in the intracellular. L-alanine:oxaloacetate aminotransferase (EC 2.6.1.12), encoded by CPS_2190 or CPS_2761 or CPS_3232 or CPS_4878.
- H(+) + diphosphate(3-) + AMP + (N(omega)-L-arginino)succinate(1-) ⇌ L-citrulline zwitterion + ATP + L-aspartate(1-) in the intracellular. L-Citrulline:L-aspartate ligase (AMP-forming) (EC 6.3.4.5), encoded by CPS_0463 or MetaCyc_GI48_463_MONOMER.
- L-argininium(1+) + fumarate(2-) ⇌ (N(omega)-L-arginino)succinate(1-) in the intracellular. 2-(Nomega-L-arginino)succinate arginine-lyase (fumarate-forming) (EC 4.3.2.1), encoded by CPS_0464 or MetaCyc_GI48_464_MONOMER.

Genes: CPS_3798, MetaCyc_GI48_3798_MONOMER, CPS_2902, MetaCyc_GI48_2902_MONOMER, CPS_0330, MetaCyc_GI48_330_MONOMER, CPS_3458, CPS_3459, MetaCyc_GI48_3458_MONOMER, MetaCyc_GI48_3459_MONOMER, CPS_4628, MetaCyc_GI48_4629_MONOMER, CPS_0587, CPS_2794, CPS_2584, CPS_0761, CPS_0762, CPS_4501, CPS_4502, MetaCyc_GI48_2921_MONOMER, MetaCyc_GI48_5001_MONOMER, MetaCyc_GI48_2794_MONOMER, MetaCyc_GI48_2584_MONOMER, MetaCyc_GI48_4723_MONOMER, CPS_4130, CPS_3390, CPS_4970, CPS_3232, MetaCyc_GI48_3232_MONOMER, CPS_0463, MetaCyc_GI48_463_MONOMER, CPS_2052, MetaCyc_GI48_2052_MONOMER, CPS_0464, MetaCyc_GI48_464_MONOMER, CPS_2190, CPS_4878, CPS_2761, MetaCyc_GI48_2761_MONOMER, CPS_2023, CPS_4665, MetaCyc_GI48_2023_MONOMER, MetaCyc_GI48_4666_MONOMER, CPS_2802, MetaCyc_GI48_762_MONOMER, MetaCyc_GI48_4502_MONOMER, MetaCyc_GI48_4503_MONOMER, MetaCyc_GI48_2694_MONOMER, MetaCyc_GI48_2802_MONOMER, CPS_4664, CPS_2025, MetaCyc_GI48_4665_MONOMER, CPS_1007, CPS_0400, CPS_4677, CPS_4729, MetaCyc_GI48_4678_MONOMER, MetaCyc_GI48_400_MONOMER, MetaCyc_GI48_761_MONOMER, MetaCyc_GI48_4730_MONOMER, CPS_4410, MetaCyc_GI48_4411_MONOMER, CPS_4942, CPS_1008, MetaCyc_GI48_4943_MONOMER

Subsystem: Alanine, aspartate and glutamate metabolism